Beta-alanine metabolism in Actinomyces massiliensis 4401292
Subsystem of AGORA2 Actinomyces massiliensis 4401292, a genome-scale metabolic model of Actinomyces massiliensis 4401292, version 2.01. It holds 4 reactions and 1 gene.

1. Aminobutyraldehyde Dehydrogenase, EC 1.2.1.-, 1.2.1.19, 1.2.1.3
   4-Aminobutanal + Water + Nicotinamide adenine dinucleotide → 4-Aminobutanoate + 2 proton + Nicotinamide adenine dinucleotide - reduced  (cytosol)
   Genes: W5W_RS0110840

2. 4-Aminobutyraldehyde:nad[c]+ oxidoreductase, EC 1.2.1.3
   4-Aminobutanal + Water + Nicotinamide adenine dinucleotide phosphate ⇌ 4-Aminobutanoate + 2 proton + Nicotinamide adenine dinucleotide phosphate - reduced  (cytosol)
   Genes: W5W_RS0110840

3. Aspartate 1-Decarboxylase, EC 4.1.1.11, 4.1.1.15
   L-aspartate + proton → beta-alanine + Carbon dioxide  (cytosol)

4. Beta-Aminopropion Aldehyde:NAD+ Oxidoreductase
   beta-Aminopropion aldehyde + Water + Nicotinamide adenine dinucleotide → beta-alanine + 2 proton + Nicotinamide adenine dinucleotide - reduced  (cytosol)
   Genes: W5W_RS0110840